One subsystem of AGORA2 Pseudomonas aeruginosa DK2, a genome-scale metabolic model of Pseudomonas aeruginosa DK2, version 2.01: 29 reactions and 71 genes.
Reactions are grouped by the subsystem they have in other AGORA2 strains.

- Ethanol + NAD+ <-> Acetaldehyde + H+ + NADH in the cytoplasm. alcohol dehydrogenase (ethanol) (EC 1.1.1.1, 1.1.1.71), encoded by PADK2_RS27450 or WP_003117413.1 or WP_003113749.1 or PADK2_RS15685 or WP_003118209.1 or PADK2_RS19885 or WP_014833990.1 or PADK2_RS15075 or WP_014834086.1 or PADK2_RS13935 or PADK2_RS28870 or PADK2_RS15685 or WP_003113749.1 or WP_003117413.1 or PADK2_RS27450 or PADK2_RS13935 or PADK2_RS28870 or WP_014834086.1 or WP_014833990.1 or PADK2_RS15075 or PADK2_RS19885 or WP_003118209.1. Rhea 25293; KEGG R00754; MetaNetX MNXR95725.
- Acetaldehyde + H2O + NAD+ -> Acetate + 2 H+ + NADH in the cytoplasm. Aldehyde Dehydrogenase (Acetaldehyde, NAD) (EC 1.2.1.3, 1.2.1.5), encoded by PADK2_RS01090 or WP_003118226.1 or PADK2_RS03795 or PADK2_RS04285 or WP_003102149.1 or WP_003088965.1 or PADK2_RS15720 or WP_003117844.1 or WP_004347719.1 or WP_003117412.1 or WP_003117754.1 or PADK2_RS01850 or WP_014834133.1 or WP_003086325.1 or PADK2_RS28270 or WP_003098285.1 or WP_003101230.1 or WP_003101377.1 or WP_003118109.1 or WP_003118247.1. Rhea 25297; KEGG R00710; MetaNetX MNXR95749.
- Acetate + ATP + CoA -> Acetyl-CoA + AMP + Diphosphate in the cytoplasm. Acetyl Coenzyme A Synthetase (EC 6.2.1.1), encoded by WP_003110260.1 or WP_003095161.1 or PADK2_RS25120 or PADK2_RS21215. Rhea 23179; KEGG R00235; MetaNetX MNXR95413.
- S-Acetyldihydrolipoamide + CoA <-> Acetyl-CoA + dihydrolipoamide in the cytoplasm. pyruvate dehydrogenase (dihydrolipoamide) reversible (EC 2.3.1.12), encoded by PADK2_RS26575. MetaNetX MNXR55828.
- dihydrolipoamide + NAD+ -> H+ + lipoamide + NADH in the cytoplasm. pyruvate dehydrogenase (dihydrolipoamide dehydrogenase) (EC 1.8.1.4), encoded by PADK2_RS14060 or PADK2_RS25625 or WP_003101580.1 or PADK2_RS17760. MetaNetX MNXR55548.
- D-Glyceraldehyde + H2O + NAD+ -> D-glycerate + 2 H+ + NADH in the cytoplasm. aldehyde dehydrogenase D glyceraldehyde NAD, encoded by WP_003118109.1 or WP_003118247.1 or WP_003101377.1 or WP_003101230.1 or PADK2_RS28270 or WP_003086325.1 or WP_003098285.1 or WP_014834133.1 or WP_003117844.1 or WP_003117754.1 or PADK2_RS01850 or WP_003117412.1 or WP_004347719.1 or PADK2_RS15720 or PADK2_RS01090 or WP_003118226.1 or PADK2_RS03795 or WP_003088965.1 or WP_003102149.1 or PADK2_RS04285.
- D-Glycerate 2-phosphate <-> H2O + Phosphoenolpyruvate in the cytoplasm. Enolase (EC 4.2.1.11), encoded by 1093787.3.1276_3.peg. Rhea 10167; KEGG R00658; MetaNetX MNXR97932.
- ADP + H+ + Phosphoenolpyruvate -> ATP + Pyruvate in the cytoplasm. Pyruvate Kinase (EC 2.7.1.40), encoded by 1093787.3.3700_36.peg or 1093787.3.4580_36.peg. Rhea 18160; KEGG R00200; MetaNetX MNXR103371.
- L-lactate + NAD+ <-> H+ + NADH + Pyruvate in the cytoplasm. L-Lactate Dehydrogenase (EC 1.1.1.27), encoded by PADK2_RS25320 or PADK2_RS13400 or PADK2_RS13400 or PADK2_RS25320. Rhea 23447; KEGG R00703; MetaNetX MNXR101040.
- ATP + H2O + Pyruvate -> AMP + 2 H+ + Phosphoenolpyruvate + phosphate in the cytoplasm. phosphoenolpyruvate synthase (EC 2.7.9.2), encoded by PADK2_RS16820 or WP_003087815.1 or WP_003117702.1. MetaNetX MNXR4414.
- ATP + D-Fructose 1-phosphate -> ADP + D-Fructose 1,6-bisphosphate + H+ in the cytoplasm. fructose-1-phosphate kinase (EC 2.7.1.56), encoded by unknown gene and (PADK2_RS06625 or WP_003112874.1). MetaNetX MNXR2301.
- D-Fructose 1,6-bisphosphate <-> Dihydroxyacetone phosphate + Glyceraldehyde 3-phosphate in the cytoplasm. Fructose-Bisphosphate Aldolase (EC 4.1.2.13), encoded by 1093787.3.581_5.peg. Rhea 14732; KEGG R01068; MetaNetX MNXR99459.
- Dihydroxyacetone phosphate <-> Glyceraldehyde 3-phosphate in the cytoplasm. Triose-Phosphate Isomerase (EC 5.3.1.1), encoded by 1093787.3.5103_45.peg. KEGG R01015; MetaNetX MNXR104918.
- Glyceraldehyde 3-phosphate + NAD+ + phosphate <-> 3-Phospho-D-glyceroyl phosphate + H+ + NADH in the cytoplasm. Glyceraldehyde-3-Phosphate Dehydrogenase (EC 1.2.1.12, 1.2.1.59), encoded by 1093787.3.1717_11.peg or 1093787.3.2773_13.peg or 1093787.3.5688_11.peg. Rhea 10303; KEGG R01061; MetaNetX MNXR100040.
- 3-Phospho-D-glyceroyl phosphate + H2O -> 3-Phospho-D-glycerate + H+ + phosphate in the cytoplasm. Acylphosphatase (EC 3.6.1.7), encoded by PADK2_RS20850. KEGG R01515; MetaNetX MNXR95410.
- 3-Phospho-D-glycerate + ATP <-> 3-Phospho-D-glyceroyl phosphate + ADP in the cytoplasm. Phosphoglycerate Kinase (EC 2.7.2.3), encoded by 1093787.3.578_30.peg. Rhea 14804; KEGG R01512; MetaNetX MNXR102538.
- 3-Phospho-D-glyceroyl phosphate <-> 2,3-bisphosphonato-D-glycerate(5-) + H+ in the cytoplasm. Diphosphoglyceromutase (EC 5.4.2.4), encoded by WP_014834172.1 or PADK2_RS28320 or PADK2_RS09815. MetaNetX MNXR97765.
- Glyceraldehyde 3-phosphate + NADP+ + phosphate <-> 3-Phospho-D-glyceroyl phosphate + H+ + NADPH in the cytoplasm. D-Glyceraldehyde-3-phosphate:NADP+ oxidoreductase(phosphorylating) (EC 1.2.1.13, 1.2.1.59), encoded by 1093787.3.1909_15.peg or 1093787.3.2773_13.peg. MetaNetX MNXR50925.
- D-Glycerate 2-phosphate <-> 3-Phospho-D-glycerate in the cytoplasm. Phosphoglycerate Mutase (EC 5.4.2.1, 5.4.2.11, 5.4.2.12), encoded by 1093787.3.5502_34.peg. Rhea 15904; KEGG R01518; MetaNetX MNXR102547.
- D-Fructose 1,6-bisphosphate + H2O -> D-Fructose 6-phosphate + phosphate in the cytoplasm. Fructose-Bisphosphatase (EC 3.1.3.11), encoded by 1093787.3.5479_8.peg. MetaNetX MNXR99465.
- beta-D-glucose 6-phosphate <-> D-Fructose 6-phosphate in the cytoplasm. beta-D-Glucose 6-phosphate ketol-isomerase (EC 5.3.1.9), encoded by PADK2_RS25115 or WP_003100194.1. MetaNetX MNXR82946.
- ATP + D-Fructose 6-phosphate -> ADP + D-Fructose 1,6-bisphosphate + H+ in the cytoplasm. Phosphofructokinase (EC 2.7.1.11), no gene assigned. MetaNetX MNXR102507.
- D-Glucose 6-phosphate <-> D-Fructose 6-phosphate in the cytoplasm. Glucose-6-Phosphate Isomerase (EC 5.3.1.9), encoded by 1093787.3.5086_27.peg. MetaNetX MNXR102535.
- beta D-glucose <-> D-glucose in the cytoplasm. aldose 1-epimerase (glucose), reversible (EC 5.1.3.3), encoded by PADK2_RS08465 or PADK2_RS28845. MetaNetX MNXR93728.
- ATP + D-glucose -> ADP + D-Glucose 6-phosphate + H+ in the cytoplasm. Hexokinase (D-Glucose:ATP) (EC 2.7.1.1, 2.7.1.2), encoded by PADK2_RS08425 or WP_003114838.1. Rhea 17828; KEGG R00299; MetaNetX MNXR100612.
- D-Glucose 6-phosphate <-> beta-D-glucose 6-phosphate in the cytoplasm. alpha-D-Glucose 6-phosphate ketol-isomerase (EC 5.3.1.9), encoded by WP_003100194.1 or PADK2_RS25115. MetaNetX MNXR69084.
- D-Glucose 1-phosphate <-> D-Glucose 6-phosphate in the cytoplasm. Phosphoglucomutase (EC 5.4.2.2, 5.4.2.5, 5.4.2.8), encoded by PADK2_RS28320. KEGG R08639; MetaNetX MNXR102548.
- ATP + beta D-glucose -> ADP + beta-D-glucose 6-phosphate + H+ in the cytoplasm. ATPD-glucose 6-phosphotransferase (EC 2.7.1.1), encoded by PADK2_RS08425 or WP_003114838.1. MetaNetX MNXR5673.
- ATP + D-Tagatose 6-phosphate -> ADP + H+ + D-Tagatose 1,6-biphosphate in the cytoplasm. Phosphofructokinase (EC 2.7.1.11), encoded by ((PADK2_RS06625 or WP_003112874.1) and unknown gene) or WP_003117426.1. MetaNetX MNXR4173.

Genes: WP_003110260.1, WP_003095161.1, PADK2_RS25120, PADK2_RS21215, PADK2_RS20850, PADK2_RS27450, WP_003117413.1, WP_003113749.1, PADK2_RS15685, WP_003118209.1, PADK2_RS19885, WP_014833990.1, PADK2_RS15075, WP_014834086.1, PADK2_RS13935, PADK2_RS28870, PADK2_RS01090, WP_003118226.1, PADK2_RS03795, PADK2_RS04285, WP_003102149.1, WP_003088965.1, PADK2_RS15720, WP_003117844.1, WP_004347719.1, WP_003117412.1, WP_003117754.1, PADK2_RS01850, WP_014834133.1, WP_003086325.1, PADK2_RS28270, WP_003098285.1, WP_003101230.1, WP_003101377.1, WP_003118109.1, WP_003118247.1, WP_014834172.1, PADK2_RS28320, PADK2_RS09815, 1093787.3.1276_3.peg, 1093787.3.581_5.peg, 1093787.3.5479_8.peg, PADK2_RS06625, WP_003112874.1, WP_003100194.1, PADK2_RS25115, PADK2_RS08465, PADK2_RS28845, 1093787.3.1717_11.peg, 1093787.3.2773_13.peg, 1093787.3.5688_11.peg, 1093787.3.1909_15.peg, PADK2_RS08425, WP_003114838.1, PADK2_RS25320, PADK2_RS13400, PADK2_RS26575, PADK2_RS14060, PADK2_RS25625, WP_003101580.1, PADK2_RS17760, WP_003117426.1, 1093787.3.5086_27.peg, 1093787.3.578_30.peg, 1093787.3.5502_34.peg, PADK2_RS16820, WP_003087815.1, WP_003117702.1, 1093787.3.3700_36.peg, 1093787.3.4580_36.peg, 1093787.3.5103_45.peg

Subsystem: Glycolysis/gluconeogenesis